Mus musculus (SchroederLabWSU/ecMMU1868-TPS): Leukotriene metabolism
Organism: Mus musculus
39 reactions and 22 genes.

reaction | equation | compartment | EC | gene rule | PMID
Leukotriene-C4 Synthase | Reduced Glutathione + Leukotriene A4 → Leukotriene C4 | cytoplasm | - | Ltc4s | -
Gamma-Glutamyltransferase | H+ + Leukotriene C4 → 5-L-Gamma-Glutamyl Amino Acid + Leukotriene D4 | extracellular | - | Ggt5 | -
Membrane Dipeptidase | H2O + Leukotriene D4 → Glycine + Leukotriene E4 | extracellular | - | Dpep1 | -
Membrane Dipeptidase | H2O + Leukotriene D4 → Glycine + Leukotriene E4 | extracellular | - | Dpep3 | -
Membrane Dipeptidase | H2O + Leukotriene D4 → Glycine + Leukotriene E4 | extracellular | - | Dpep2 | -
Gamma-Glutamyltransferase | H+ + Leukotriene C4 → 5-L-Gamma-Glutamyl Amino Acid + Leukotriene D4 | extracellular | - | Ggt1 | -
Gamma-Glutamyltransferase | H+ + Leukotriene C4 → 5-L-Gamma-Glutamyl Amino Acid + Leukotriene D4 | extracellular | - | Ggt7 | -
Gamma-Glutamyltransferase | H+ + Leukotriene C4 → 5-L-Gamma-Glutamyl Amino Acid + Leukotriene D4 | extracellular | - | Ggt6 | -
Carbonyl Reductase (NADPH) | Leukotriene B4 + NADP+ → 12-Oxo-Leukotriene B4 + H+ + NADPH | mitochondrion | - | Dhrs4 | -
Carbonyl Reductase (NADPH) | Leukotriene B4 + NADP+ → 12-Oxo-Leukotriene B4 + H+ + NADPH | mitochondrion | - | Cbr1 | -
Carbonyl Reductase (NADPH) | Leukotriene B4 + NADP+ → 12-Oxo-Leukotriene B4 + H+ + NADPH | mitochondrion | - | Cbr3 | -
Leukotriene-B4 20-Monooxygenase | H+ + Leukotriene B4 + NADPH + Oxygen → H2O + W-Hydroxyl Leukotriene B4 + NADP+ | cytoplasm | - | Cyp4f40 | -
Alcohol Dehydrogenase | W-Hydroxyl Leukotriene B4 + NAD+ → 20-Oxo-Leukotriene B4 + H+ + NADH | cytoplasm | - | Adhfe1 | -
Alcohol Dehydrogenase (reversible) | 20-Oxo-Leukotriene B4 + H+ + NADH → W-Hydroxyl Leukotriene B4 + NAD+ | cytoplasm | - | Adhfe1 | -
Alcohol Dehydrogenase | W-Hydroxyl Leukotriene B4 + NAD+ → 20-Oxo-Leukotriene B4 + H+ + NADH | cytoplasm | - | Adh6b | -
Alcohol Dehydrogenase (reversible) | 20-Oxo-Leukotriene B4 + H+ + NADH → W-Hydroxyl Leukotriene B4 + NAD+ | cytoplasm | - | Adh6b | -
Alcohol Dehydrogenase | W-Hydroxyl Leukotriene B4 + NAD+ → 20-Oxo-Leukotriene B4 + H+ + NADH | cytoplasm | - | Adh1 | -
Alcohol Dehydrogenase (reversible) | 20-Oxo-Leukotriene B4 + H+ + NADH → W-Hydroxyl Leukotriene B4 + NAD+ | cytoplasm | - | Adh1 | -
Alcohol Dehydrogenase | W-Hydroxyl Leukotriene B4 + NAD+ → 20-Oxo-Leukotriene B4 + H+ + NADH | cytoplasm | - | Adh7 | -
Alcohol Dehydrogenase (reversible) | 20-Oxo-Leukotriene B4 + H+ + NADH → W-Hydroxyl Leukotriene B4 + NAD+ | cytoplasm | - | Adh7 | -
Alcohol Dehydrogenase | W-Hydroxyl Leukotriene B4 + NAD+ → 20-Oxo-Leukotriene B4 + H+ + NADH | cytoplasm | - | Adh5 | -
Alcohol Dehydrogenase (reversible) | 20-Oxo-Leukotriene B4 + H+ + NADH → W-Hydroxyl Leukotriene B4 + NAD+ | cytoplasm | - | Adh5 | -
Alcohol Dehydrogenase | W-Hydroxyl Leukotriene B4 + NAD+ → 20-Oxo-Leukotriene B4 + H+ + NADH | cytoplasm | - | Adh4 | -
Alcohol Dehydrogenase (reversible) | 20-Oxo-Leukotriene B4 + H+ + NADH → W-Hydroxyl Leukotriene B4 + NAD+ | cytoplasm | - | Adh4 | -
Leukotriene-B4 20-Monooxygenase | H+ + Leukotriene B4 + NADPH + Oxygen → H2O + W-Hydroxyl Leukotriene B4 + NADP+ | cytoplasm | - | Cyp4f39 | -
Leukotriene-B4 20-Monooxygenase | H+ + Leukotriene B4 + NADPH + Oxygen → H2O + W-Hydroxyl Leukotriene B4 + NADP+ | cytoplasm | - | Cyp4f18 | -
Leukotriene-B4 20-Monooxygenase | H+ + Leukotriene B4 + NADPH + Oxygen → H2O + W-Hydroxyl Leukotriene B4 + NADP+ | cytoplasm | - | Cyp4f15 | -
Leukotriene-B4 20-Monooxygenase | H+ + Leukotriene B4 + NADPH + Oxygen → H2O + W-Hydroxyl Leukotriene B4 + NADP+ | cytoplasm | - | Cyp4f13 | -
Leukotriene-B4 20-Monooxygenase | H+ + Leukotriene B4 + NADPH + Oxygen → H2O + W-Hydroxyl Leukotriene B4 + NADP+ | mitochondrion | - | Cyp4f40 | -
Leukotriene-B4 20-Monooxygenase | H+ + Leukotriene B4 + NADPH + Oxygen → H2O + W-Hydroxyl Leukotriene B4 + NADP+ | mitochondrion | - | Cyp4f39 | -
Leukotriene-B4 20-Monooxygenase | H+ + Leukotriene B4 + NADPH + Oxygen → H2O + W-Hydroxyl Leukotriene B4 + NADP+ | mitochondrion | - | Cyp4f18 | -
Leukotriene-B4 20-Monooxygenase | H+ + Leukotriene B4 + NADPH + Oxygen → H2O + W-Hydroxyl Leukotriene B4 + NADP+ | mitochondrion | - | Cyp4f15 | -
Leukotriene-B4 20-Monooxygenase | H+ + Leukotriene B4 + NADPH + Oxygen → H2O + W-Hydroxyl Leukotriene B4 + NADP+ | mitochondrion | - | Cyp4f13 | -
Carbonyl Reductase (NADPH) | 10,11-Dihydro-12-Epi-Leukotriene B4 + NADP+ → 10,11-Dihydro-12-Oxo-Ltb4 + H+ + NADPH | cytoplasm | - | Dhrs4 | -
Carbonyl Reductase (NADPH) (reversible) | 10,11-Dihydro-12-Oxo-Ltb4 + H+ + NADPH → 10,11-Dihydro-12-Epi-Leukotriene B4 + NADP+ | cytoplasm | - | Dhrs4 | -
Carbonyl Reductase (NADPH) | 10,11-Dihydro-12-Epi-Leukotriene B4 + NADP+ → 10,11-Dihydro-12-Oxo-Ltb4 + H+ + NADPH | cytoplasm | - | Cbr1 | -
Carbonyl Reductase (NADPH) (reversible) | 10,11-Dihydro-12-Oxo-Ltb4 + H+ + NADPH → 10,11-Dihydro-12-Epi-Leukotriene B4 + NADP+ | cytoplasm | - | Cbr1 | -
Carbonyl Reductase (NADPH) | 10,11-Dihydro-12-Epi-Leukotriene B4 + NADP+ → 10,11-Dihydro-12-Oxo-Ltb4 + H+ + NADPH | cytoplasm | - | Cbr3 | -
Carbonyl Reductase (NADPH) (reversible) | 10,11-Dihydro-12-Oxo-Ltb4 + H+ + NADPH → 10,11-Dihydro-12-Epi-Leukotriene B4 + NADP+ | cytoplasm | - | Cbr3 | -